# Cardiolipin Biosynthesis CL(i-13:0/14:0/i-14:0/i-14:0) (SMP0231513, PW233256)

Organism: Homo sapiens
Category: Metabolite Pathway / Metabolic

## Summary
Cardiolipin (CL) is an important component of the inner mitochondrial membrane where it constitutes about 20% of the total lipid composition. It is essential for the optimal function of numerous enzymes that are involved in mitochondrial energy metabolism (Wikipedia). Cardiolipin biosynthesis occurs mainly in the mitochondria, but there also exists an alternative synthesis route for CDP-diacylglycerol that takes place in the endoplasmic reticulum. This second route may supplement this pathway. All membrane-localized enzymes are coloured dark green in the image. First, dihydroxyacetone phosphate (or glycerone phosphate) from glycolysis is used by the cytosolic enzyme glycerol-3-phosphate dehydrogenase [NAD(+)] to synthesize sn-glycerol 3-phosphate. Second, the mitochondrial outer membrane enzyme glycerol-3-phosphate acyltransferase esterifies an acyl-group to the sn-1 position of sn-glycerol 3-phosphate to form 1-acyl-sn-glycerol 3-phosphate (lysophosphatidic acid or LPA). Third, the enzyme 1-acyl-sn-glycerol-3-phosphate acyltransferase converts LPA into phosphatidic acid (PA or 1,2-diacyl-sn-glycerol 3-phosphate) by esterifying an acyl-group to the sn-2 position of the glycerol backbone. PA is then transferred to the inner mitochondrial membrane to continue cardiolipin synthesis. Fourth, magnesium-dependent phosphatidate cytidylyltransferase catalyzes the conversion of PA into CDP-diacylglycerol. Fifth, CDP-diacylglycerol--glycerol-3-phosphate 3-phosphatidyltransferase synthesizes phosphatidylglycerophosphate (PGP). Sixth, phosphatidylglycerophosphatase and protein-tyrosine phosphatase dephosphorylates PGP to form phosphatidylglycerol (PG). Last, cardiolipin synthase catalyzes the synthesis of cardiolipin by transferring a phosphatidyl group from a second CDP-diacylglycerol to PG. It requires a divalent metal cation cofactor.

## Proteins
Glycerol-3-phosphate dehydrogenase [NAD(+)], cytoplasmic (GPD1, P21695); 1-Acyl-sn-glycerol-3-phosphate acyltransferase epsilon (AGPAT5, Q9NUQ2); Phosphatidate cytidylyltransferase 2 (CDS2, O95674); CDP-diacylglycerol--glycerol-3-phosphate 3-phosphatidyltransferase, mitochondrial (PGS1, Q32NB8); Phosphatidylglycerophosphatase and protein-tyrosine phosphatase 1 (PTPMT1, Q8WUK0); Cardiolipin synthase (CRLS1, Q9UJA2); Glycerol-3-phosphate acyltransferase

## Genes in the diagram
GPAM

## Metabolites
CDP-DG(i-14:0/i-14:0); Coenzyme A; Cytidine monophosphate; Cytidine triphosphate; Dihydroxyacetone phosphate; Glycerol 3-phosphate; Hydrogen Ion; Isotridecanoyl-CoA; LysoPA(i-13:0/0:0); NAD; NADH; PG(16:0/16:0); Phosphate; Pyrophosphate; Tetradecanoyl-CoA ; Water

## Reactions among these elements
1. Dihydroxyacetone phosphate + NADH => Glycerol 3-phosphate + NAD; catalyst: Glycerol-3-phosphate dehydrogenase [NAD(+)], cytoplasmic (GPD1)
2. Isotridecanoyl-CoA + Glycerol 3-phosphate => Coenzyme A + LysoPA(i-13:0/0:0); catalyst: Glycerol-3-phosphate acyltransferase (GPAM)

## References
PMID 16678169, PMID 21173190, PMID 22409430, PMID 18238778, PMID 24549054, PMID 7772607, PMID 14702039, PMID 17974005